84112.3 (emmamglass/Bacterial_Pathogens_GENRE_Database): Benzoate degradation
Organism: Eggerthella lenta
3 reactions and 7 genes.
The model file names no subsystems; reactions are grouped by the subsystem or pathway that their identifiers have in BiGG, VMH, KEGG or MetaCyc, so a group may be only a fragment of its pathway.
The model names genes by KEGG entries, such as rsc:RCFBP_11121. These are probably homologs, not this organism's own genes.

1. 4-Carboxymuconolactone carboxy-lyase, EC 4.1.1.44
   4-Carboxymuconolactone + H+ -> 3-oxoadipate-enol-lactone + CO2  (cytosol)
   Genes: rsc:RCFBP_11121 or arf:AR1Y2_2158 or vbc:C5Q97_18630 or salf:SMD44_06950 or ele:Elen_0170

2. 4-Carboxymethylbut-3-en-4-olide enol-lactonohydrolase, EC 3.1.1.24
   3-oxoadipate-enol-lactone + H2O <-> 3-Oxoadipate + H+  (cytosol)
   Genes: pbf:CFX0092_A3472 or salf:SMD44_06950

3. rxn03896, EC 6.2.1.-
   Hexahydrobenzoic acid + ATP + CoA -> Cyclohexane-1-carboxyl-CoA + PPi + AMP + H+  (cytosol)
   Genes: brk:CWS35_25010

Genes: rsc:RCFBP_11121, arf:AR1Y2_2158, vbc:C5Q97_18630, salf:SMD44_06950, ele:Elen_0170, brk:CWS35_25010, pbf:CFX0092_A3472